Pathway: Metabolic pathways - Sulfurovum sp. NBC37-1 (part 5 of 5)
KEGG pathway sun01100
Organism: Sulfurovum sp. NBC37-1 (Prokaryotes > Bacteria > Campylobacterota > Sulfurovum)
The steps and any description are KEGG's general ones. This genome's genes are matched to them by orthology.

## Further reactions
D-Fructose 1-phosphate <=> 6-Deoxy-5-ketofructose 1-phosphate. Methylglyoxal + D-Fructose 1-phosphate <=> D-Glyceraldehyde + 6-Deoxy-5-ketofructose 1-phosphate (R10050, EC 2.2.1.11). Catalysed by fructose-bisphosphate aldolase / 6-deoxy-5-ketofructose 1-phosphate synthase: fbaB.
alpha-D-Glucose 6-phosphate <=> alpha-D-Glucose. Protein N(pi)-phospho-L-histidine + D-Glucose <=> Protein histidine + alpha-D-Glucose 6-phosphate (R02738, EC 2.7.1.199). Catalysed by sugar PTS system EIIA component: crr (SUN_2244).
CTP <=> CMP. CTP + H2O <=> CMP + Diphosphate (R00515, EC 3.6.1.-). Catalysed by nucleoside triphosphate pyrophosphatase: SUN_0348.
CMP <=> Cytidine. CMP + H2O <=> Cytidine + Orthophosphate (R00511, EC 3.1.3.5). Catalysed by 5'-nucleotidase: SUN_1006; 5'/3'-nucleotidase: surE; 5'-nucleotidase / UDP-sugar diphosphatase: SUN_0890, SUN_2036.
Cytidine <=> Cytosine. Cytidine + Orthophosphate <=> Cytosine + alpha-D-Ribose 1-phosphate (R02296, EC 2.4.2.2). Catalysed by purine/pyrimidine-nucleoside phosphorylase: SUN_2396.
dCTP <=> dUTP. dCTP + H2O <=> dUTP + Ammonia (R02325, EC 3.5.4.13). Catalysed by dCTP deaminase: dcd (SUN_0090).
dUDP <=> dUMP. ATP + dUMP <=> ADP + dUDP (R02098, EC 2.7.4.9). Catalysed by dTMP kinase: tmk.
dUTP <=> UTP. UTP + Formate <=> dUTP + CO2 + H2O (R11635, EC 1.1.98.6). Catalysed by ribonucleoside-triphosphate reductase (formate): nrdD.
CTP <=> dCTP. CTP + Formate <=> dCTP + CO2 + H2O (R11636, EC 1.1.98.6). Catalysed by ribonucleoside-triphosphate reductase (formate): nrdD.
Glutaconyl-1-CoA <=> Crotonoyl-CoA. Glutaconyl-1-CoA <=> Crotonoyl-CoA + CO2 (R03028, EC 1.3.8.6, 7.2.4.5). Catalysed by carboxybiotin decarboxylase: SUN_1432.
L-Serine <=> 5,10-Methylenetetrahydromethanopterin. L-Serine + 5,6,7,8-Tetrahydromethanopterin <=> 5,10-Methylenetetrahydromethanopterin + Glycine + H2O (R09099, EC 2.1.2.1). Catalysed by glycine hydroxymethyltransferase: glyA.
N-Acetyl-D-glucosamine <=> N-Acetyl-alpha-D-glucosamine 1-phosphate. N-Acetyl-D-glucosamine + ATP <=> N-Acetyl-alpha-D-glucosamine 1-phosphate + ADP (R08968, EC 2.7.1.162, 2.7.1.-). Catalysed by N-acetylmuramate 1-kinase: SUN_1240.
Chitobiose <=> N-Acetyl-D-glucosamine. Chitobiose + H2O <=> 2 N-Acetyl-D-glucosamine (R00022, EC 3.2.1.52). Catalysed by beta-N-acetylhexosaminidase: SUN_0447; hexosaminidase: SUN_0984.
Uroporphyrinogen I <=> Coproporphyrinogen I. Uroporphyrinogen I <=> Coproporphyrinogen I + 4 CO2 (R04972, EC 4.1.1.37). Catalysed by uroporphyrinogen decarboxylase: hemE.
Hydroxyproline <=> L-1-Pyrroline-3-hydroxy-5-carboxylate. Hydroxyproline + NAD+ <=> L-1-Pyrroline-3-hydroxy-5-carboxylate + NADH + H+ (R03291, EC 1.5.1.2). Catalysed by pyrroline-5-carboxylate reductase: proC.
Hydroxyproline <=> L-1-Pyrroline-3-hydroxy-5-carboxylate. Hydroxyproline + NADP+ <=> L-1-Pyrroline-3-hydroxy-5-carboxylate + NADPH + H+ (R03293, EC 1.5.1.2). Catalysed by pyrroline-5-carboxylate reductase: proC.
alpha-D-Ribose 1-phosphate <=> D-Ribose 5-phosphate (R01057, EC 5.4.2.2). Catalysed by phosphoglucomutase: pgm; phosphomannomutase / phosphoglucomutase: cpsG.
UMP <=> UTP. UTP + H2O <=> UMP + Diphosphate (R00662, EC 3.6.1.-). Catalysed by nucleoside triphosphate pyrophosphatase: SUN_0348.
UMP <=> Uridine. UMP + H2O <=> Uridine + Orthophosphate (R00963, EC 3.1.3.5). Catalysed by 5'-nucleotidase: SUN_1006; 5'/3'-nucleotidase: surE; 5'-nucleotidase / UDP-sugar diphosphatase: SUN_0890, SUN_2036.
UMP <=> Uracil. UMP + Diphosphate <=> Uracil + 5-Phospho-alpha-D-ribose 1-diphosphate (R00966, EC 2.4.2.9). Catalysed by uracil phosphoribosyltransferase: upp (SUN_1102).
Thiamin diphosphate <=> Thiamin triphosphate. Thiamin diphosphate + ADP <=> Thiamin triphosphate + AMP (R11319, EC 2.7.4.3). Catalysed by adenylate kinase: SUN_0411, SUN_1507.
Inositol 1-phosphate <=> myo-Inositol. Inositol 1-phosphate + H2O <=> myo-Inositol + Orthophosphate (R01185, EC 3.1.3.25). Catalysed by myo-inositol-1(or 4)-monophosphatase: SUN_0908.
2-Polyprenyl-6-methoxy-1,4-benzoquinone <=> 2-Polyprenyl-3-methyl-6-methoxy-1,4-benzoquinone. 2-Polyprenyl-6-methoxy-1,4-benzoquinone + S-Adenosyl-L-methionine <=> 2-Polyprenyl-3-methyl-6-methoxy-1,4-benzoquinone + S-Adenosyl-L-homocysteine (R08774). Catalysed by demethylmenaquinone methyltransferase / 2-methoxy-6-polyprenyl-1,4-benzoquinol methylase: ubiE.
Carboxynorspermidine <=> Norspermidine. Carboxynorspermidine <=> Norspermidine + CO2 (R09082, EC 4.1.1.96). Catalysed by carboxynorspermidine decarboxylase: SUN_1574.
meso-2,6-Diaminoheptanedioate <=> UDP-N-acetylmuramoyl-L-alanyl-gamma-D-glutamyl-meso-2,6-diaminopimelate. ATP + UDP-N-acetylmuramoyl-L-alanyl-D-glutamate + meso-2,6-Diaminoheptanedioate <=> ADP + Orthophosphate + UDP-N-acetylmuramoyl-L-alanyl-gamma-D-glutamyl-meso-2,6-diaminopimelate (R02788, EC 6.3.2.13). Catalysed by UDP-N-acetylmuramoyl-L-alanyl-D-glutamate--2,6-diaminopimelate ligase: murE (SUN_2285).
UDP-N-acetylmuramoyl-L-alanyl-gamma-D-glutamyl-meso-2,6-diaminopimelate <=> UDP-N-acetylmuramoyl-L-alanyl-D-glutamyl-6-carboxy-L-lysyl-D-alanyl-D-alanine. ATP + UDP-N-acetylmuramoyl-L-alanyl-gamma-D-glutamyl-meso-2,6-diaminopimelate + D-Alanyl-D-alanine <=> ADP + Orthophosphate + UDP-N-acetylmuramoyl-L-alanyl-D-glutamyl-6-carboxy-L-lysyl-D-alanyl-D-alanine (R04617, EC 6.3.2.10). Catalysed by UDP-N-acetylmuramoyl-tripeptide--D-alanyl-D-alanine ligase: SUN_0832.
UDP-N-acetylmuramoyl-L-alanyl-D-glutamyl-6-carboxy-L-lysyl-D-alanyl-D-alanine <=> Undecaprenyl-diphospho-N-acetylmuramoyl-L-alanyl-D-glutamyl-meso-2,6-diaminopimeloyl-D-alanyl-D-alanine. UDP-N-acetylmuramoyl-L-alanyl-D-glutamyl-6-carboxy-L-lysyl-D-alanyl-D-alanine + di-trans,poly-cis-Undecaprenyl phosphate <=> UMP + Undecaprenyl-diphospho-N-acetylmuramoyl-L-alanyl-D-glutamyl-meso-2,6-diaminopimeloyl-D-alanyl-D-alanine (R05630, EC 2.7.8.13). Catalysed by phospho-N-acetylmuramoyl-pentapeptide-transferase: mraY (SUN_2192).
Undecaprenyl-diphospho-N-acetylmuramoyl-L-alanyl-D-glutamyl-meso-2,6-diaminopimeloyl-D-alanyl-D-alanine <=> Undecaprenyl-diphospho-N-acetylmuramoyl-(N-acetylglucosamine)-L-alanyl-D-glutamyl-meso-2,6-diaminopimeloyl-D-alanyl-D-alanine. Undecaprenyl-diphospho-N-acetylmuramoyl-L-alanyl-D-glutamyl-meso-2,6-diaminopimeloyl-D-alanyl-D-alanine + UDP-N-acetyl-alpha-D-glucosamine <=> Undecaprenyl-diphospho-N-acetylmuramoyl-(N-acetylglucosamine)-L-alanyl-D-glutamyl-meso-2,6-diaminopimeloyl-D-alanyl-D-alanine + UDP (R05032, EC 2.4.1.227). Catalysed by UDP-N-acetylglucosamine--N-acetylmuramyl-(pentapeptide) pyrophosphoryl-undecaprenol N-acetylglucosamine transferase: murG (SUN_0321).
3-Hydroxyanthranilate <=> Cinnavalininate. 2 3-Hydroxyanthranilate + 4 Oxygen <=> Cinnavalininate + 2 Superoxide + 2 Hydrogen peroxide + 2 H+ (R02670, EC 1.11.1.6). Catalysed by catalase: SUN_0439.
Nicotinate D-ribonucleotide <=> Nicotinate D-ribonucleoside. Nicotinate D-ribonucleotide + H2O <=> Nicotinate D-ribonucleoside + Orthophosphate (R03346, EC 3.1.3.5). Catalysed by 5'-nucleotidase: SUN_1006; 5'/3'-nucleotidase: surE; 5'-nucleotidase / UDP-sugar diphosphatase: SUN_0890, SUN_2036.
NAD+ <=> NADP+. ATP + NAD+ <=> ADP + NADP+ (R00104, EC 2.7.1.23). Catalysed by NAD+ kinase: SUN_1233.
dGDP <=> dGTP. dGTP + Pyruvate <=> dGDP + Phosphoenolpyruvate (R01858, EC 2.7.1.40). Catalysed by pyruvate kinase: SUN_0436.
dGDP <=> dGMP. ATP + dGMP <=> ADP + dGDP (R02090, EC 2.7.4.8). Catalysed by guanylate kinase: gmk.
L-Alanine <=> L-Aspartate. L-Aspartate <=> L-Alanine + CO2 (R00397, EC 4.1.1.12). Catalysed by aspartate 4-decarboxylase: SUN_0877.
L-Alanine <=> D-Alanine (R00401, EC 5.1.1.1). Catalysed by alanine racemase: SUN_2123.
Formate <=> CO2. Formate + NAD+ <=> H+ + CO2 + NADH (R00519, EC 1.17.1.9). Catalysed by formate dehydrogenase major subunit: SUN_0228.
Indole <=> L-Tryptophan. L-Serine + Indole <=> L-Tryptophan + H2O (R00674, EC 4.2.1.20). Catalysed by tryptophan synthase alpha chain: trpA; tryptophan synthase beta chain: SUN_0653, SUN_1813.
O-Phospho-L-serine <=> L-Cysteine. O-Phospho-L-serine + Hydrogen sulfide <=> L-Cysteine + Orthophosphate (R07274, EC 2.5.1.47). Catalysed by cysteine synthase: SUN_0388.
Thymine <=> Thymidine. Thymidine + Orthophosphate <=> Thymine + 2-Deoxy-D-ribose 1-phosphate (R01570, EC 2.4.2.2). Catalysed by purine/pyrimidine-nucleoside phosphorylase: SUN_2396.
dTTP <=> dTMP. dTTP + H2O <=> dTMP + Diphosphate (R11323, EC 3.6.1.-). Catalysed by nucleoside triphosphate pyrophosphatase: SUN_0348.
Thymidine <=> dTMP. dTMP + H2O <=> Thymidine + Orthophosphate (R01569, EC 3.1.3.5). Catalysed by 5'-nucleotidase: SUN_1006; 5'/3'-nucleotidase: surE; 5'-nucleotidase / UDP-sugar diphosphatase: SUN_0890, SUN_2036.
7,8-Diaminononanoate <=> 8-Amino-7-(carboxyamino)nonanoate. 7,8-Diaminononanoate + CO2 <=> 8-Amino-7-(carboxyamino)nonanoate (R12933, EC 6.3.3.3). Catalysed by dethiobiotin synthetase: SUN_2067.
Biotin <=> Biotinyl-5'-AMP. ATP + Biotin <=> Diphosphate + Biotinyl-5'-AMP (R01074, EC 6.3.4.15). Catalysed by BirA family transcriptional regulator, biotin operon repressor / biotin---[acetyl-CoA-carboxylase] ligase: SUN_1779.
Biotinyl-5'-AMP <=> Holo-[carboxylase]. Biotinyl-5'-AMP + Apo-[carboxylase] <=> AMP + Holo-[carboxylase] (R05145, EC 6.3.4.15). Catalysed by BirA family transcriptional regulator, biotin operon repressor / biotin---[acetyl-CoA-carboxylase] ligase: SUN_1779.
HCO3- <=> CO2. HCO3- + H+ <=> CO2 + H2O (R10092, EC 4.2.1.1). Catalysed by carbonic anhydrase: SUN_0389; carbonic anhydrase: SUN_1170.
Maltose <=> D-Glucose. Amylose + n D-Glucose <=> n Maltose (R05196, EC 2.4.1.25). Catalysed by 4-alpha-glucanotransferase: SUN_1273.
Reduced FMN <=> Prenylated FMNH2. Dimethylallyl phosphate + Reduced FMN <=> Prenylated FMNH2 + Orthophosphate (R11225, EC 2.5.1.129). Catalysed by flavin prenyltransferase: ubiX.
Molybdoenzyme molybdenum cofactor <=> Guanylyl molybdenum cofactor. Molybdoenzyme molybdenum cofactor + GTP <=> Guanylyl molybdenum cofactor + Diphosphate (R11581, EC 2.7.7.77). Catalysed by molybdenum cofactor guanylyltransferase: SUN_0017.
5-Oxoproline <=> L-Glutamate. ATP + 5-Oxoproline + 2 H2O <=> ADP + Orthophosphate + L-Glutamate (R00251, EC 3.5.2.9). Catalysed by 5-oxoprolinase (ATP-hydrolysing): SUN_0861.
Propanoate <=> Propanoyl-CoA. ATP + Propanoate + CoA <=> AMP + Diphosphate + Propanoyl-CoA (R00925, EC 6.2.1.1). Catalysed by acetyl-CoA synthetase: SUN_0967, acs.
Propanoate <=> Propanoyl phosphate. ATP + Propanoate <=> ADP + Propanoyl phosphate (R01353, EC 2.7.2.1). Catalysed by acetate kinase: SUN_1996.
D-Tagatose 6-phosphate <=> D-Tagatose 1,6-bisphosphate. D-Tagatose 6-phosphate + ATP <=> D-Tagatose 1,6-bisphosphate + ADP (R03236, EC 2.7.1.11). Catalysed by 6-phosphofructokinase 1: pfkA.
D-Tagatose 6-phosphate <=> D-Tagatose 1,6-bisphosphate. CTP + D-Tagatose 6-phosphate <=> CDP + D-Tagatose 1,6-bisphosphate (R03237, EC 2.7.1.11). Catalysed by 6-phosphofructokinase 1: pfkA.
D-Tagatose 6-phosphate <=> D-Tagatose 1,6-bisphosphate. UTP + D-Tagatose 6-phosphate <=> UDP + D-Tagatose 1,6-bisphosphate (R03238, EC 2.7.1.11). Catalysed by 6-phosphofructokinase 1: pfkA.
D-Tagatose 6-phosphate <=> D-Tagatose 1,6-bisphosphate. ITP + D-Tagatose 6-phosphate <=> IDP + D-Tagatose 1,6-bisphosphate (R03239, EC 2.7.1.11). Catalysed by 6-phosphofructokinase 1: pfkA.
myo-Inositol 4-phosphate <=> myo-Inositol. myo-Inositol 4-phosphate + H2O <=> myo-Inositol + Orthophosphate (R01186, EC 3.1.3.25). Catalysed by myo-inositol-1(or 4)-monophosphatase: SUN_0908.
Agmatine <=> N-Carbamoylputrescine. Agmatine + H2O <=> N-Carbamoylputrescine + Ammonia (R01416, EC 3.5.3.12). Catalysed by agmatine deiminase: SUN_2124.
N-Carbamoylputrescine <=> Putrescine. N-Carbamoylputrescine + H2O <=> Putrescine + CO2 + Ammonia (R01152, EC 3.5.1.53). Catalysed by N-carbamoylputrescine amidase: SUN_2125.
Carboxyspermidine <=> Spermidine. Carboxyspermidine <=> Spermidine + CO2 (R09081, EC 4.1.1.96). Catalysed by carboxynorspermidine decarboxylase: SUN_1574.
Agmatine <=> N1-[(S)-3-amino-3-carboxypropyl]agmatine. N1-[(S)-3-amino-3-carboxypropyl]agmatine + NADP+ + H2O <=> Agmatine + L-Aspartate 4-semialdehyde + NADPH + H+ (R13291, EC 1.5.1.55). Catalysed by carboxyaminopropylagmatine dehydrogenase: SUN_1368.
N1-[(S)-3-amino-3-carboxypropyl]agmatine <=> N1-(3-Aminopropyl)agmatine. N1-[(S)-3-amino-3-carboxypropyl]agmatine <=> N1-(3-Aminopropyl)agmatine + CO2 (R13284, EC 4.1.1.127). Catalysed by carboxyaminopropylagmatine decarboxylase: SUN_1574.
3'-Phosphoadenylyl sulfate <=> Adenylyl sulfate. 3'-Phosphoadenylyl sulfate + H2O <=> Adenylyl sulfate + Orthophosphate (R00508, EC 3.1.3.7). Catalysed by 3'(2'), 5'-bisphosphate nucleotidase: cysQ (SUN_1718); bifunctional oligoribonuclease and PAP phosphatase NrnA: SUN_1978.
sn-Glycerol 3-phosphate <=> Glycerone phosphate. sn-Glycerol 3-phosphate + NAD+ <=> Glycerone phosphate + NADH + H+ (R00842, EC 1.1.1.94). Catalysed by glycerol-3-phosphate dehydrogenase (NAD(P)+): gpsA (SUN_1577).
sn-Glycerol 3-phosphate <=> Glycerone phosphate. sn-Glycerol 3-phosphate + NADP+ <=> Glycerone phosphate + NADPH + H+ (R00844, EC 1.1.1.94). Catalysed by glycerol-3-phosphate dehydrogenase (NAD(P)+): gpsA.
sn-Glycerol 3-phosphate <=> 1-Acyl-sn-glycerol 3-phosphate. Acyl phosphate + sn-Glycerol 3-phosphate <=> 1-Acyl-sn-glycerol 3-phosphate + Orthophosphate (R12241, EC 2.3.1.275). Catalysed by acyl phosphate:glycerol-3-phosphate acyltransferase: SUN_1981.
N-Acetyl-D-glucosamine 6-phosphate <=> D-Glucosamine 6-phosphate. N-Acetyl-D-glucosamine 6-phosphate + H2O <=> D-Glucosamine 6-phosphate + Acetate (R02059, EC 3.5.1.25). Catalysed by N-acetylglucosamine-6-phosphate deacetylase: nagA (SUN_2245).
1-Aminocyclopropane-1-carboxylate <=> 2-Oxobutanoate. 1-Aminocyclopropane-1-carboxylate + H2O <=> 2-Oxobutanoate + Ammonia (R00997, EC 3.5.99.7). Catalysed by 1-aminocyclopropane-1-carboxylate deaminase: SUN_1801.
Taurocholate <=> Cholic acid. Taurocholate + H2O <=> Cholic acid + Taurine (R02797, EC 3.5.1.24). Catalysed by choloylglycine hydrolase: SUN_1118, SUN_2455.
Glycocholate <=> Cholic acid. Glycocholate + H2O <=> Cholic acid + Glycine (R05835, EC 3.5.1.24). Catalysed by choloylglycine hydrolase: SUN_1118, SUN_2455.
Globotriaosylceramide <=> Globoside. H2O + Globoside <=> N-Acetyl-D-galactosamine + Globotriaosylceramide (R05963, EC 3.2.1.52). Catalysed by hexosaminidase: SUN_0984.
GM3 <=> GM2. GM2 + H2O <=> GM3 + N-Acetyl-D-galactosamine (R06004, EC 3.2.1.52). Catalysed by hexosaminidase: SUN_0984.
CDP-diacylglycerol <=> Phosphatidylglycerophosphate. CDP-diacylglycerol + sn-Glycerol 3-phosphate <=> CMP + Phosphatidylglycerophosphate (R01801, EC 2.7.8.5). Catalysed by CDP-diacylglycerol---glycerol-3-phosphate 3-phosphatidyltransferase: pgsA (SUN_0807), SUN_1448.
Phosphatidylglycerophosphate <=> Phosphatidylglycerol. Phosphatidylglycerophosphate + H2O <=> Phosphatidylglycerol + Orthophosphate (R02029, EC 3.1.3.27). Catalysed by phosphatidylglycerophosphatase A: SUN_0519.
Cardiolipin <=> Phosphatidylglycerol. 2 Phosphatidylglycerol <=> Cardiolipin + Glycerol (R07390, EC 2.7.8.-). Catalysed by cardiolipin synthase A/B: SUN_1001.
D-Glucose 6-phosphate <=> D-Fructose 6-phosphate (R00771, EC 5.3.1.9). Catalysed by glucose-6-phosphate isomerase: SUN_1276, SUN_1935.
Lactosylceramide sulfate <=> Gangliotriaosylceramide-II3 sulfate. Gangliotriaosylceramide-II3 sulfate + H2O <=> Lactosylceramide sulfate + N-Acetyl-D-galactosamine (R12963, EC 3.2.1.52). Catalysed by hexosaminidase: SUN_0984.
Cys-Gly <=> Glycine + L-Cysteine. Cys-Gly + H2O <=> L-Cysteine + Glycine (R00899, EC 3.4.11.1, 3.4.13.-). Catalysed by leucyl aminopeptidase: SUN_0651; dipeptidase D: pepD (SUN_1808).
R-S-Cysteinylglycine <=> S-Substituted L-cysteine. R-S-Cysteinylglycine + H2O <=> S-Substituted L-cysteine + Glycine (R04951, EC 3.4.11.1, 3.4.13.-). Catalysed by leucyl aminopeptidase: SUN_0651; dipeptidase D: pepD.
L-Fuculose 1-phosphate <=> Glycerone phosphate. L-Fuculose 1-phosphate <=> Glycerone phosphate + (S)-Lactaldehyde (R02262, EC 4.1.2.17). Catalysed by L-fuculose-phosphate aldolase: SUN_0631.
Nitroalkane <=> Nitrite. Ethylnitronate + Oxygen + Reduced FMN <=> Acetaldehyde + Nitrite + FMN + H2O (R00025, EC 1.13.12.16). Catalysed by nitronate monooxygenase: SUN_1743.
L-Asparagine <=> L-Aspartate. L-Asparagine + H2O <=> L-Aspartate + Ammonia (R00485, EC 3.5.1.1). Catalysed by L-asparaginase: SUN_0716, ansB (SUN_0879).
L-Asparagine <=> L-Aspartate. ATP + L-Aspartate + L-Glutamine + H2O <=> AMP + Diphosphate + L-Asparagine + L-Glutamate (R00578, EC 6.3.5.4). Catalysed by asparagine synthase (glutamine-hydrolysing): SUN_2082.
ITP <=> IMP. ITP + H2O <=> IMP + Diphosphate (R00720, EC 3.6.1.66). Catalysed by XTP/dITP diphosphohydrolase: SUN_0168.
ITP <=> IDP. ATP + IDP <=> ADP + ITP (R00722, EC 2.7.4.6). Catalysed by nucleoside-diphosphate kinase: ndk.
Histamine <=> L-Histidine. L-Histidine <=> Histamine + CO2 (R01167, EC 4.1.1.22). Catalysed by histidine decarboxylase: SUN_0880.
O-Acetyl-L-homoserine <=> L-Homocysteine. O-Acetyl-L-homoserine + Hydrogen sulfide <=> L-Homocysteine + Acetate (R01287, EC 2.5.1.49). Catalysed by O-acetylhomoserine (thiol)-lyase: SUN_1791.
2-Oxosuccinamate <=> Oxaloacetate. 2-Oxosuccinamate + H2O <=> Oxaloacetate + Ammonia (R00348, EC 3.5.1.3). Catalysed by omega-amidase: SUN_2399.
Acyl-[acyl-carrier protein] <=> trans-2,3-Dehydroacyl-[acyl-carrier protein]. Acyl-[acyl-carrier protein] + NADP+ <=> trans-2,3-Dehydroacyl-[acyl-carrier protein] + NADPH + H+ (R01404, EC 1.3.1.10). Catalysed by enoyl-[acyl-carrier protein] reductase I: fabI.
Deoxycytidine <=> dCMP. dCMP + H2O <=> Deoxycytidine + Orthophosphate (R01664, EC 3.1.3.5). Catalysed by 5'-nucleotidase: SUN_1006; 5'/3'-nucleotidase: surE; 5'-nucleotidase / UDP-sugar diphosphatase: SUN_0890, SUN_2036.
(R)-S-Lactoylglutathione <=> (R)-Lactate. (R)-S-Lactoylglutathione + H2O <=> Glutathione + (R)-Lactate (R01736, EC 3.1.2.6). Catalysed by hydroxyacylglutathione hydrolase: SUN_1631.
O-Acetyl-L-homoserine <=> L-Homoserine. Acetyl-CoA + L-Homoserine <=> CoA + O-Acetyl-L-homoserine (R01776, EC 2.3.1.31). Catalysed by homoserine O-acetyltransferase/O-succinyltransferase: SUN_1790.
O-Acetyl-L-homoserine <=> L-Homocysteine. O-Acetyl-L-homoserine + Thiosulfate + Thioredoxin + H+ <=> L-Homocysteine + Sulfite + Thioredoxin disulfide + Acetate (R02026). Catalysed by O-acetylhomoserine (thiol)-lyase: SUN_1791.
Nicotinamide-beta-riboside <=> Nicotinamide D-ribonucleotide. Nicotinamide D-ribonucleotide + H2O <=> Nicotinamide-beta-riboside + Orthophosphate (R02323, EC 3.1.3.5). Catalysed by 5'-nucleotidase: SUN_1006; 5'/3'-nucleotidase: surE; 5'-nucleotidase / UDP-sugar diphosphatase: SUN_0890, SUN_2036.
Nicotinamide D-ribonucleotide <=> NAD+. ATP + Nicotinamide D-ribonucleotide <=> Diphosphate + NAD+ (R00137, EC 2.7.7.18). Catalysed by nicotinate-nucleotide adenylyltransferase: SUN_2205.
Nicotinamide D-ribonucleotide <=> Nicotinate D-ribonucleotide. Nicotinamide D-ribonucleotide + H2O <=> Nicotinate D-ribonucleotide + Ammonia (R02322, EC 3.5.1.42). Catalysed by nicotinamide-nucleotide amidase: SUN_1797.
Deoxyuridine <=> dUMP. dUMP + H2O <=> Deoxyuridine + Orthophosphate (R02102, EC 3.1.3.5). Catalysed by 5'-nucleotidase: SUN_1006; 5'/3'-nucleotidase: surE; 5'-nucleotidase / UDP-sugar diphosphatase: SUN_0890, SUN_2036.
(R)-S-Lactoylglutathione <=> Methylglyoxal. (R)-S-Lactoylglutathione <=> Glutathione + Methylglyoxal (R02530, EC 4.4.1.5). Catalysed by lactoylglutathione lyase: SUN_1218.
beta-D-Fructose 6-phosphate <=> alpha-D-Glucose 6-phosphate. alpha-D-Glucose 6-phosphate <=> beta-D-Fructose 6-phosphate (R02740, EC 5.3.1.9). Catalysed by glucose-6-phosphate isomerase: SUN_1276, SUN_1935.
3-Oxoacyl-[acyl-carrier protein] <=> (3R)-3-Hydroxyacyl-[acyl-carrier protein]. (3R)-3-Hydroxyacyl-[acyl-carrier protein] + NADP+ <=> 3-Oxoacyl-[acyl-carrier protein] + NADPH + H+ (R02767, EC 1.1.1.100). Catalysed by 3-oxoacyl-[acyl-carrier protein] reductase: fabG.
(3R)-3-Hydroxyacyl-[acyl-carrier protein] <=> trans-2,3-Dehydroacyl-[acyl-carrier protein]. (3R)-3-Hydroxyacyl-[acyl-carrier protein] <=> trans-2,3-Dehydroacyl-[acyl-carrier protein] + H2O (R10208, EC 4.2.1.59). Catalysed by 3-hydroxyacyl-[acyl-carrier-protein] dehydratase: fabZ.
UDP-N-acetylmuramoyl-L-alanine <=> UDP-N-acetylmuramoyl-L-alanyl-D-glutamate. ATP + UDP-N-acetylmuramoyl-L-alanine + D-Glutamate <=> ADP + Orthophosphate + UDP-N-acetylmuramoyl-L-alanyl-D-glutamate (R02783, EC 6.3.2.9). Catalysed by UDP-N-acetylmuramoylalanine--D-glutamate ligase: murD (SUN_2193).
UDP-N-acetylmuramoyl-L-alanyl-gamma-D-glutamyl-L-lysine <=> UDPMurNAc(oyl-L-Ala-D-gamma-Glu-L-Lys-D-Ala-D-Ala). ATP + UDP-N-acetylmuramoyl-L-alanyl-gamma-D-glutamyl-L-lysine + D-Alanyl-D-alanine <=> ADP + Orthophosphate + UDPMurNAc(oyl-L-Ala-D-gamma-Glu-L-Lys-D-Ala-D-Ala) (R04573, EC 6.3.2.10). Catalysed by UDP-N-acetylmuramoyl-tripeptide--D-alanyl-D-alanine ligase: SUN_0832.
UDPMurNAc(oyl-L-Ala-D-gamma-Glu-L-Lys-D-Ala-D-Ala) <=> MurAc(oyl-L-Ala-D-gamma-Glu-L-Lys-D-Ala-D-Ala)-diphospho-undecaprenol. UDPMurNAc(oyl-L-Ala-D-gamma-Glu-L-Lys-D-Ala-D-Ala) + di-trans,poly-cis-Undecaprenyl phosphate <=> UMP + MurAc(oyl-L-Ala-D-gamma-Glu-L-Lys-D-Ala-D-Ala)-diphospho-undecaprenol (R05629, EC 2.7.8.13). Catalysed by phospho-N-acetylmuramoyl-pentapeptide-transferase: mraY.
MurAc(oyl-L-Ala-D-gamma-Glu-L-Lys-D-Ala-D-Ala)-diphospho-undecaprenol <=> Undecaprenyl-diphospho-N-acetylmuramoyl-(N-acetylglucosamine)-L-alanyl-gamma-D-glutamyl-L-lysyl-D-alanyl-D-alanine. MurAc(oyl-L-Ala-D-gamma-Glu-L-Lys-D-Ala-D-Ala)-diphospho-undecaprenol + UDP-N-acetyl-alpha-D-glucosamine <=> Undecaprenyl-diphospho-N-acetylmuramoyl-(N-acetylglucosamine)-L-alanyl-gamma-D-glutamyl-L-lysyl-D-alanyl-D-alanine + UDP (R05662, EC 2.4.1.227). Catalysed by UDP-N-acetylglucosamine--N-acetylmuramyl-(pentapeptide) pyrophosphoryl-undecaprenol N-acetylglucosamine transferase: murG.
XTP <=> Xanthosine 5'-phosphate. XTP + H2O <=> Xanthosine 5'-phosphate + Diphosphate (R02720, EC 3.6.1.66). Catalysed by XTP/dITP diphosphohydrolase: SUN_0168.
Pantetheine <=> Pantetheine 4'-phosphate. ATP + Pantetheine <=> ADP + Pantetheine 4'-phosphate (R02971, EC 2.7.1.33). Catalysed by type III pantothenate kinase: SUN_0423.
UDP-N-acetylmuramoyl-L-alanine <=> UDP-N-acetylmuramate. ATP + UDP-N-acetylmuramate + L-Alanine <=> ADP + Orthophosphate + UDP-N-acetylmuramoyl-L-alanine (R03193, EC 6.3.2.8). Catalysed by UDP-N-acetylmuramate--alanine ligase: murC (SUN_0410).
2',3'-Cyclic AMP <=> 3'-AMP. 2',3'-Cyclic AMP + H2O <=> 3'-AMP (R03537, EC 3.1.4.16). Catalysed by 2',3'-cyclic-nucleotide 2'-phosphodiesterase: SUN_2047.
3'-AMP <=> Adenosine. 3'-AMP + H2O <=> Adenosine + Orthophosphate (R01562, EC 3.1.3.6). Catalysed by 5'/3'-nucleotidase: surE.
2',3'-Cyclic UMP <=> 3'-UMP. 2',3'-Cyclic UMP + H2O <=> 3'-UMP (R03538, EC 3.1.4.16). Catalysed by 2',3'-cyclic-nucleotide 2'-phosphodiesterase: SUN_2047.
3'-UMP <=> Uridine. 3'-UMP + H2O <=> Uridine + Orthophosphate (R01877, EC 3.1.3.6). Catalysed by 5'/3'-nucleotidase: surE.
Carbamate <=> Carbamoyl phosphate. ATP + Carbamate <=> ADP + Carbamoyl phosphate (R01395, EC 6.3.5.5). Catalysed by carbamoyl-phosphate synthase large subunit: carB; carbamoyl-phosphate synthase small subunit: carA.
D-Allose 6-phosphate <=> D-Allulose 6-phosphate (R09030, EC 5.3.1.6). Catalysed by ribose 5-phosphate isomerase B: rpiB.
Hydrogen selenide <=> Selenophosphoric acid. ATP + Hydrogen selenide + H2O <=> AMP + Selenophosphoric acid + Orthophosphate (R03595, EC 2.7.9.3). Catalysed by selenide, water dikinase: selD (SUN_1829).
Glutaminyl-tRNA <=> L-Glutamine. ATP + L-Glutamine + tRNA(Gln) <=> AMP + Diphosphate + Glutaminyl-tRNA (R03652, EC 6.1.1.18). Catalysed by glutaminyl-tRNA synthetase: glnS (SUN_1139).
Glutaminyl-tRNA <=> L-Glutamyl-tRNA(Gln). Glutaminyl-tRNA + L-Glutamate + Orthophosphate + ADP <=> L-Glutamyl-tRNA(Gln) + L-Glutamine + ATP + H2O (R03905, EC 6.3.5.7). Catalysed by aspartyl-tRNA(Asn)/glutamyl-tRNA(Gln) amidotransferase subunit A: SUN_1795; aspartyl-tRNA(Asn)/glutamyl-tRNA(Gln) amidotransferase subunit B: SUN_1580; aspartyl-tRNA(Asn)/glutamyl-tRNA(Gln) amidotransferase subunit C: SUN_0487.
2',3'-Cyclic CMP <=> 3'-CMP. 2',3'-Cyclic CMP + H2O <=> 3'-CMP (R03929, EC 3.1.4.16). Catalysed by 2',3'-cyclic-nucleotide 2'-phosphodiesterase: SUN_2047.
3'-CMP <=> Cytidine. 3'-CMP + H2O <=> Cytidine + Orthophosphate (R02370, EC 3.1.3.6). Catalysed by 5'/3'-nucleotidase: surE.
Globoside <=> alpha-D-Galactosyl-(1->4)-beta-D-galactosyl-(1->4)-beta-D-glucosyl-(1<->1)-ceramide. alpha-D-Galactosyl-(1->4)-beta-D-galactosyl-(1->4)-beta-D-glucosyl-(1<->1)-ceramide + N-Acetyl-D-galactosamine <=> Globoside + H2O (R04184, EC 3.2.1.52). Catalysed by hexosaminidase: SUN_0984.
N-Acetyl-D-galactosaminyl-(N-acetylneuraminyl)-D-galactosyl-D-glucosylceramide <=> GM3. N-Acetyl-D-galactosaminyl-(N-acetylneuraminyl)-D-galactosyl-D-glucosylceramide + H2O <=> GM3 + N-Acetyl-D-galactosamine (R04586, EC 3.2.1.52). Catalysed by hexosaminidase: SUN_0984.
L-Selenocystathionine <=> Selenohomocysteine. L-Selenocystathionine + H2O <=> Selenohomocysteine + Ammonia + Pyruvate (R04941, EC 4.4.1.13). Catalysed by cysteine-S-conjugate beta-lyase: SUN_0398.
Selenohomocysteine <=> L-Selenomethionine. Selenohomocysteine + 5-Methyltetrahydropteroyltri-L-glutamate <=> L-Selenomethionine + Tetrahydropteroyltri-L-glutamate (R09365, EC 2.1.1.13, 2.1.1.14). Catalysed by 5-methyltetrahydrofolate--homocysteine methyltransferase: metH; 5-methyltetrahydropteroyltriglutamate--homocysteine methyltransferase: metE.
L-Selenomethionine <=> Selenomethionyl-tRNA(Met). ATP + L-Selenomethionine + tRNA(Met) <=> AMP + Diphosphate + Selenomethionyl-tRNA(Met) (R04773, EC 6.1.1.10). Catalysed by methionyl-tRNA synthetase: metG (SUN_1128).
GA2 <=> Lactosylceramide. GA2 + H2O <=> Lactosylceramide + N-Acetyl-D-galactosamine (R03492, EC 3.2.1.52). Catalysed by hexosaminidase: SUN_0984.
2',3'-Cyclic GMP <=> Guanosine 3'-phosphate. 2',3'-Cyclic GMP + H2O <=> Guanosine 3'-phosphate (R05135, EC 3.1.4.16). Catalysed by 2',3'-cyclic-nucleotide 2'-phosphodiesterase: SUN_2047.
Guanosine 3'-phosphate <=> Guanosine. Guanosine 3'-phosphate + H2O <=> Guanosine + Orthophosphate (R02148, EC 3.1.3.6). Catalysed by 5'/3'-nucleotidase: surE.
(S)-2-Aminobutanoate <=> 2-Oxobutanoate. (S)-2-Aminobutanoate + 2-Oxoglutarate <=> 2-Oxobutanoate + L-Glutamate (R10991, EC 2.6.1.42). Catalysed by branched-chain amino acid aminotransferase: ilvE.
H. pylori KDO2-lipid IVA <=> Stearoyl-KDO2-lipid IVA. Octadecanoyl-[acyl-carrier protein] + H. pylori KDO2-lipid IVA <=> Stearoyl-KDO2-lipid IVA + Acyl-carrier protein (R12193, EC 2.3.1.-). Catalysed by Kdo2-lipid IVA lauroyltransferase/acyltransferase: SUN_1945.
Acyl-[acyl-carrier protein] <=> Acyl phosphate. Acyl-[acyl-carrier protein] + Orthophosphate <=> Acyl phosphate + Acyl-carrier protein (R12240, EC 2.3.1.274). Catalysed by phosphate acyltransferase: plsX (SUN_2049).
Acyl-[acyl-carrier protein] + Malonyl-[acyl-carrier protein] <=> 3-Oxoacyl-[acyl-carrier protein] + CO2 + Acyl-carrier protein (R02768, EC 2.3.1.179). Catalysed by 3-oxoacyl-[acyl-carrier-protein] synthase II: SUN_2165.

## Other genes on the map
SUN_0178: cytochrome c oxidase, cbb3-type, subunit I [K00404; EC 7.1.1.9]
SUN_1073: hypothetical protein [K00404; EC 7.1.1.9]
SUN_0179: cytochrome c oxidase, cbb3-type, subunit II [K00405]
SUN_0181: cytochrome c oxidase, cbb3-type, subunit III [K00406]
SUN_0180: cytochrome c oxidase, cbb3-type, subunit IV [K00407]
SUN_0208: ubiquinol-cytochrome c oxidoreductase, iron-sulfur subunit [K00411; EC 7.1.1.8]
SUN_0209: ubiquinol cytochrome c oxidoreductase, cytochrome b subunit [K00412]
SUN_0210: ubiquinol cytochrome c oxidoreductase, cytochrome c1 subunit [K00413]
SUN_1289: H+-transporting P-type ATPase [K01535; EC 7.1.2.1]
atpB (SUN_1582): F-type H+-transporting ATPase subunit a [K02108]
atpF (SUN_1775): F-type H+-transporting ATPase subunit b [K02109]
atpF' (SUN_1776): F-type H+-transporting ATPase subunit b [K02109]
atpE (SUN_1883): F-type H+-transporting ATPase subunit c [K02110]
atpA (SUN_1773): F0F1-type ATP synthase, alpha subunit [K02111; EC 7.1.2.2, 7.2.2.1]
atpD (SUN_1771): F0F1-type ATP synthase, beta subunit [K02112; EC 7.1.2.2, 7.2.2.1]
atpH (SUN_1774): F-type H+-transporting ATPase subunit delta [K02113]
atpC (SUN_1770): F-type H+-transporting ATPase subunit epsilon [K02114]
atpG (SUN_1772): F-type H+-transporting ATPase subunit gamma [K02115]
SUN_0287: conserved hypothetical protein [K02274; EC 7.1.1.9]
SUN_0286: conserved hypothetical protein [K02275; EC 7.1.1.9]
SUN_1947: conserved hypothetical protein [K02847; EC 2.4.99.26]
SUN_0319: cell division protein FtsI [K03587; EC 3.4.16.4]
SUN_0350: penicillin-binding protein 1A [K05366; EC 2.4.99.28, 3.4.16.4]
SUN_1220: peptidoglycan glycosyltransferase [K05515; EC 3.4.16.4]
SUN_0399: D-alanyl-D-alanine carboxypeptidase/D-alanyl-D-alanine-endopeptidase [K07259; EC 3.4.16.4, 3.4.21.-]
SUN_0685: cytochrome c, class I [K08738]
SUN_0784: conserved hypothetical protein [K08738]
SUN_0290: cytochrome c6 [K08906]

## Modules complete in this genome
Valine/isoleucine biosynthesis, pyruvate => valine / 2-oxobutanoate => isoleucine (M00019)
Cysteine biosynthesis, serine => cysteine (M00021)
Shikimate pathway, phosphoenolpyruvate + erythrose-4P => chorismate (M00022)
Tryptophan biosynthesis, chorismate => tryptophan (M00023)
Histidine biosynthesis, PRPP => histidine (M00026)
Ornithine biosynthesis, glutamate => ornithine (M00028)
Adenine ribonucleotide biosynthesis, IMP => ADP,ATP (M00049)
Guanine ribonucleotide biosynthesis, IMP => GDP,GTP (M00050)
Pyrimidine ribonucleotide biosynthesis, UMP => UDP/UTP,CDP/CTP (M00052)
Cytochrome c oxidase, cbb3-type (M00156)
Deoxyribonucleotide biosynthesis, ADP/GDP/CDP/UDP => dATP/dGTP/dCTP/dUTP (M00053)
beta-Oxidation, acyl-CoA synthesis (M00086)
CMP-KDO biosynthesis, ribulose-5P => CMP-KDO (M00063)
Citrate cycle, first carbon oxidation, oxaloacetate => 2-oxoglutarate (M00010)
Citrate cycle, second carbon oxidation, 2-oxoglutarate => oxaloacetate (M00011)
Glycolysis, core module involving three-carbon compounds (M00002)
Gluconeogenesis, oxaloacetate => fructose-6P (M00003)
PRPP biosynthesis, ribose-5P => PRPP (M00005)
NAD biosynthesis, aspartate => quinolinate => NAD (M00115)
Pentose phosphate pathway, non-oxidative phase, fructose-6P => ribose-5P (M00007)
Citrate cycle (TCA cycle, Krebs cycle) (M00009)
Proline biosynthesis, glutamate => proline (M00015)
Lysine biosynthesis, succinyl-DAP pathway, aspartate => lysine (M00016)
Threonine biosynthesis, aspartate => homoserine => threonine (M00018)
Coenzyme A biosynthesis, pantothenate => CoA (M00120)
Heme biosynthesis, plants and bacteria, glutamate => heme (M00121)
Biotin biosynthesis, pimeloyl-ACP/CoA => biotin (M00123)
Denitrification, nitrate => nitrogen (M00529)
Cytochrome bc1 complex respiratory unit (M00151)
Sulfur oxidation, SOX system, thiosulfate => sulfate (M00595)
Isoleucine biosynthesis, threonine => 2-oxobutanoate => isoleucine (M00570)
F-type ATPase, prokaryotes and chloroplasts (M00157)
Phosphate acetyltransferase-acetate kinase pathway, acetyl-CoA => acetate (M00579)
Leucine biosynthesis, 2-oxoisovalerate => 2-oxoisocaproate (M00432)
Fatty acid biosynthesis, elongation (M00083)
Pyruvate oxidation, pyruvate => acetyl-CoA (M00307)
Phosphatidylethanolamine (PE) biosynthesis, PA => PS => PE (M00093)
Arginine biosynthesis, ornithine => arginine (M00844)
dTDP-L-Rha biosynthesis, Glc-1P => dTDP-L-Rha (M00793)
Molybdenum cofactor biosynthesis, GTP => molybdenum cofactor (M00880)
Menaquinone biosynthesis, modified futalosine pathway (M00931)
UDP-GlcNAc biosynthesis, prokaryotes, Fru-6P => UDP-GlcNAc (M00909)
UDP-MurNAc biosynthesis, Fru-6P => UDP-MurNAc (M00995)
PreQ1 biosynthesis, GTP => 7-Aminomethyl-7-deazaguanine (M00988)
GDP-6-deoxy-Tal biosynthesis, GDP-Man => GDP-6-deoxy-Tal (M01019)
